One subsystem of Path2Models BMID000000141032, a genome-scale metabolic model of Ralstonia solanacearum (strain GMI1000): 26 reactions and 42 genes.
The model assigns no subsystems; reactions are grouped by the KEGG pathway of their KEGG reaction, so a group may be only a fragment of its pathway. Arrows are two-way because the pipeline did not curate directions.

1. oxalosuccinate carboxy-lyase (2-oxoglutarate-forming), EC 1.1.1.41, 1.1.1.42, 4.1.1.-
   H(+) + oxalatosuccinate(3-) ⇌ CO(2) + 2-oxoglutarate  (intracellular)
   Genes: RSc2490
   KEGG R00268

2. R00621, EC 1.2.4.2
   2 H(+) + 2-oxoglutarate + Thiamine diphosphate ⇌ CO(2) + 3-Carboxy-1-hydroxypropyl-ThPP  (intracellular)
   Genes: RSc1269 or RSp1364 or RSc1270 or RSc1271 or RSc1603
   KEGG R00621

3. R03316, EC 1.2.4.2
   [Dihydrolipoyllysine-residue succinyltransferase] S-succinyldihydrolipoyllysine + Thiamine diphosphate ⇌ 3-Carboxy-1-hydroxypropyl-ThPP + Enzyme N6-(lipoyl)lysine  (intracellular)
   Genes: RSc1269 or RSp1364 or RSc1270 or RSc1271 or RSc1603
   KEGG R03316

4. R03270, EC 1.2.4.1
   H(+) + [Dihydrolipoyllysine-residue acetyltransferase] S-acetyldihydrolipoyllysine + Thiamine diphosphate ⇌ 2-Hydroxyethyl-ThPP + Enzyme N6-(lipoyl)lysine  (intracellular)
   Genes: RSc1600 or RSc1797 or RSc1798 or RSc1271 or RSc1601 or RSc1603 or RSc1799
   KEGG R03270

5. pyruvate:thiamin diphosphate acetaldehydetransferase (decarboxylating), EC 1.2.4.1, 2.2.1.6, 4.1.1.1
   H(+) + H(+) + pyruvate + Thiamine diphosphate ⇌ CO(2) + 2-Hydroxyethyl-ThPP  (intracellular)
   Genes: RSc1600 or RSc1797 or RSc1798 or RSc1353 or RSc2076 or RSc2077 or RSc1271 or RSc1601 or RSc1603 or RSc1799 or MetaCyc_GCVU_1630_MONOMER or MetaCyc_GCVU_1831_MONOMER
   KEGG R00014

6. GTP:oxaloacetate carboxy-lyase (adding GTP;phosphoenolpyruvate-forming), EC 4.1.1.32
   H(+) + oxaloacetate + GTP ⇌ CO(2) + GDP(2-) + phosphoenolpyruvate  (intracellular)
   Genes: RSc0017 or RSc2358 or MetaCyc_GCVU_17_MONOMER
   KEGG R00431

7. ITP:oxaloacetate carboxy-lyase (adding ITP; phosphoenolpyruvate-forming), EC 4.1.1.32, 4.1.1.49
   H(+) + CO(2) + phosphoenolpyruvate + IDP ⇌ ITP(3-) + oxaloacetate  (intracellular)
   Genes: RSc0017 or RSc2358
   KEGG R00726

8. Succinate:CoA ligase (IDP-forming), EC 6.2.1.4
   H(+) + phosphate + IDP + succinyl-CoA(5-) ⇌ CoA + succinate(2-) + ITP(3-)  (intracellular)
   Genes: RSc0554 or RSc0555
   KEGG R00727

9. Succinate:CoA ligase (ADP-forming), EC 6.2.1.4, 6.2.1.5
   ADP + phosphate + succinyl-CoA(5-) ⇌ CoA + succinate(2-) + ATP  (intracellular)
   Genes: RSc0554 or RSc0555
   KEGG R00405

10. Succinate:CoA ligase (GDP-forming), EC 6.2.1.4
   H(+) + CoA + succinate(2-) + GTP ⇌ GDP(2-) + phosphate + succinyl-CoA(5-)  (intracellular)
   Genes: RSc0554 or RSc0555
   KEGG R00432

11. succinyl-CoA:enzyme N6-(dihydrolipoyl)lysine S-succinyltransferase, EC 2.3.1.61
   dihydrolipoylprotein + succinyl-CoA(5-) ⇌ CoA + [Dihydrolipoyllysine-residue succinyltransferase] S-succinyldihydrolipoyllysine  (intracellular)
   Genes: RSc1270 or RSc1269 or RSc1271 or RSc1603 or RSp1364
   KEGG R02570

12. 2-oxoglutarate:ferredoxin oxidoreductase (decarboxylating), EC 1.2.7.3
   2 H(+) + CO(2) + 2 reduced ferredoxin + succinyl-CoA(5-) ⇌ CoA + 2 oxidized ferredoxin + 2-oxoglutarate  (intracellular)
   Genes: RSc1269 or RSc1270 or RSc1271 or RSc1603 or RSp1364
   KEGG R01197

13. Isocitrate:NAD+ oxidoreductase (decarboxylating), EC 1.1.1.286, 1.1.1.41
   NAD(+) + isocitrate(3-) ⇌ NADH(2-) + CO(2) + 2-oxoglutarate  (intracellular)
   Genes: RSc2490
   KEGG R00709

14. pyruvate:ferredoxin 2-oxidoreductase (CoA-acetylating), EC 1.2.7.-, 1.2.7.1
   H(+) + CO(2) + reduced ferredoxin + acetyl-CoA(4-) ⇌ CoA + oxidized ferredoxin + pyruvate  (intracellular)
   Genes: RSc1271 or RSc1600 or RSc1601 or RSc1603 or RSc1797 or RSc1798 or RSc1799
   KEGG R01196

15. Pyruvate:carbon-dioxide ligase (ADP-forming), EC 6.4.1.1
   pyruvate + ATP + bicarbonate ⇌ H(+) + oxaloacetate + ADP + phosphate  (intracellular)
   KEGG R00344

16. acetyl-CoA:oxaloacetate C-acetyltransferase (thioester-hydrolysing), EC 2.3.3.1, 2.3.3.3, 4.1.3.7
   H2O + acetyl-CoA(4-) + oxaloacetate ⇌ H(+) + CoA + citrate  (intracellular)
   Genes: RSc1991 or RSc1999 or MetaCyc_GCVU_2027_MONOMER
   KEGG R00351

17. citrate hydro-lyase (cis-aconitate-forming), EC 4.2.1.3, 4.2.1.4
   H2O + cis-aconitate(3-) ⇌ citrate  (intracellular)
   Genes: RSc2003 or RSp0120 or RSp0330 or RSp0332 or MetaCyc_GCVU_3623_MONOMER or MetaCyc_GCVU_3834_MONOMER or MetaCyc_GCVU_3836_MONOMER or MetaCyc_GCVU_2039_MONOMER
   KEGG R01325

18. acetyl-CoA:oxaloacetate C-acetyltransferase [(pro-S)-carboxymethyl-forming, ADP-phosphorylating], EC 2.3.3.8, 4.1.3.6
   CoA + citrate + ATP ⇌ acetyl-CoA(4-) + oxaloacetate + ADP + phosphate  (intracellular)
   Genes: RSc1991 or RSc1999
   KEGG R00352

19. acetyl-CoA:enzyme N6-(dihydrolipoyl)lysine S-acetyltransferase, EC 2.3.1.12
   dihydrolipoylprotein + acetyl-CoA(4-) ⇌ CoA + [Dihydrolipoyllysine-residue acetyltransferase] S-acetyldihydrolipoyllysine  (intracellular)
   Genes: RSc1601 or RSc1799 or RSc1271 or RSc1600 or RSc1603 or RSc1797 or RSc1798
   KEGG R02569

20. (S)-malate:NAD+ oxidoreductase, EC 1.1.1.299, 1.1.1.37, 1.1.1.38
   H(+) + NADH(2-) + oxaloacetate ⇌ NAD(+) + (S)-malate  (intracellular)
   Genes: RSc1998 or MetaCyc_GCVU_2034_MONOMER
   KEGG R00342

21. (S)-malate hydro-lyase (fumarate-forming), EC 4.2.1.2
   H2O + fumarate(2-) ⇌ (S)-malate  (intracellular)
   Genes: RSc1955 or RSp1279 or MetaCyc_GCVU_4788_MONOMER or MetaCyc_GCVU_1991_MONOMER
   KEGG R01082

22. enzyme N6-(dihydrolipoyl)lysine:NAD+ oxidoreductase, EC 1.8.1.4
   H(+) + NADH(2-) + Enzyme N6-(lipoyl)lysine ⇌ dihydrolipoylprotein + NAD(+)  (intracellular)
   Genes: RSc1271 or RSc1603 or RSc1269 or RSc1270 or RSp1364 or RSc1600 or RSc1601 or RSc1797 or RSc1798 or RSc1799
   KEGG R07618

23. ATP:oxaloacetate carboxy-lyase (transphosphorylating;phosphoenolpyruvate-forming), EC 4.1.1.49
   CO(2) + ADP + phosphoenolpyruvate ⇌ ATP + oxaloacetate  (intracellular)
   Genes: RSc0017 or RSc2358
   KEGG R00341

24. Succinate:ubiquinone oxidoreductase, EC 1.3.5.1
   succinate(2-) + Ubiquinone ⇌ Ubiquinol + fumarate(2-)  (intracellular)
   Genes: RSc1993 or RSc1994 or RSc1995 or RSc1996
   KEGG R02164

25. Isocitrate:NADP+ oxidoreductase, EC 1.1.1.42
   H(+) + oxalatosuccinate(3-) + NADPH ⇌ NADP(+) + isocitrate(3-)  (intracellular)
   Genes: RSc2490
   KEGG R01899

26. isocitrate hydro-lyase (cis-aconitate-forming), EC 4.2.1.3
   H2O + cis-aconitate(3-) ⇌ isocitrate(3-)  (intracellular)
   Genes: RSc2003 or RSp0120 or RSp0330 or RSp0332
   KEGG R01900

Genes: RSc1600, RSc1797, RSc1798, RSc1353, RSc2076, RSc2077, RSc1271, RSc1601, RSc1603, RSc1799, MetaCyc_GCVU_1630_MONOMER, MetaCyc_GCVU_1831_MONOMER, RSc1269, RSc1270, RSp1364, RSc0017, RSc2358, MetaCyc_GCVU_17_MONOMER, RSc0554, RSc0555, RSc2490, RSc1955, RSp1279, MetaCyc_GCVU_4788_MONOMER, MetaCyc_GCVU_1991_MONOMER, RSc2003, RSp0120, RSp0330, RSp0332, MetaCyc_GCVU_3623_MONOMER, MetaCyc_GCVU_3834_MONOMER, MetaCyc_GCVU_3836_MONOMER, MetaCyc_GCVU_2039_MONOMER, RSc1991, RSc1999, MetaCyc_GCVU_2027_MONOMER, RSc1998, MetaCyc_GCVU_2034_MONOMER, RSc1993, RSc1994, RSc1995, RSc1996

Subsystem: Citrate cycle (TCA cycle)